Transport in an organism or community that the file does not name
Subsystem of MYb121 (Mvgnu/glyclact), a genome-scale metabolic model of an organism or community that the file does not name. It holds 155 reactions and 145 genes.
The model file names no subsystems; reactions are grouped by the subsystem or pathway that their identifiers have in BiGG, VMH, KEGG or MetaCyc, so a group may be only a fragment of its pathway.

- 2 Hydroxymethyl phenol [extracellular space] + H+ [extracellular space] <-> 2 Hydroxymethyl phenol [cytosol] + H+ [cytosol]. 2  hydroxymethyl phenol transport inout via proton symport, no gene assigned. MetaNetX MNXR94804.
- 2-Phosphoglycolate [extracellular space] + H+ [extracellular space] <-> 2-Phosphoglycolate [cytosol] + H+ [cytosol]. 2 Phosphoglycolate transport inout via proton symport, no gene assigned. MetaNetX MNXR94822.
- 4-Hydroxy-L-threonine [extracellular space] <-> 4-Hydroxy-L-threonine [periplasm]. 4-hydroxy-L-threonine transport, encoded by IDEJOOOH_00768 or IDEJOOOH_01453 or IDEJOOOH_03243. MetaNetX MNXR95025.
- N-Acetyl-D-glucosamine [extracellular space] + Phosphoenolpyruvate [cytosol] -> N-Acetyl-D-glucosamine 6-phosphate [cytosol] + Pyruvate [cytosol]. N-Acetyl-D-glucosamine transport via PEP:Pyr PTS, encoded by IDEJOOOH_01803 and IDEJOOOH_02212. MetaNetX MNXR95253.
- D-Galactose [extracellular space] + Phosphoenolpyruvate [cytosol] <-> D-Galactose 6-phosphate [cytosol] + Pyruvate [cytosol]. Galactose transport via PTS, encoded by IDEJOOOH_01803 and IDEJOOOH_02212.
- Ala-Gln [extracellular space] + ATP [cytosol] + H2O [cytosol] -> ADP [cytosol] + Ala-Gln [cytosol] + H+ [cytosol] + Phosphate [cytosol]. Dipeptide transport via ABC system ala-gln, no gene assigned.
- L-alanylglycine [extracellular space] + ATP [cytosol] + H2O [cytosol] -> ADP [cytosol] + L-alanylglycine [cytosol] + H+ [cytosol] + Phosphate [cytosol]. Dipeptide transport via ABC system ala-gly, no gene assigned.
- Ala-His [extracellular space] + ATP [cytosol] + H2O [cytosol] -> ADP [cytosol] + Ala-His [cytosol] + H+ [cytosol] + Phosphate [cytosol]. Dipeptide transport via ABC system ala-his, no gene assigned.
- Ala-Leu [extracellular space] + ATP [cytosol] + H2O [cytosol] -> ADP [cytosol] + Ala-Leu [cytosol] + H+ [cytosol] + Phosphate [cytosol]. Dipeptide transport via ABC system ala-leu, no gene assigned.
- Ala-L-Thr-L [extracellular space] + ATP [cytosol] + H2O [cytosol] -> ADP [cytosol] + Ala-L-Thr-L [cytosol] + H+ [cytosol] + Phosphate [cytosol]. Dipeptide transport via ABC system ala-thr, no gene assigned.
- L-Alanine [extracellular space] + ATP [cytosol] + H2O [cytosol] -> ADP [cytosol] + L-Alanine [cytosol] + H+ [cytosol] + Phosphate [cytosol]. L-alanine transport via ABC system, encoded by IDEJOOOH_01088 or IDEJOOOH_01089 or IDEJOOOH_02348. MetaNetX MNXR95703.
- Arbutin [extracellular space] + Phosphoenolpyruvate [cytosol] -> Arbutin 6-phosphate [cytosol] + Pyruvate [cytosol]. Arbutin transport via PEPPyr PTS, encoded by IDEJOOOH_02212 or (IDEJOOOH_01803 and IDEJOOOH_02212) or (IDEJOOOH_00604 and IDEJOOOH_01803 and IDEJOOOH_02212). Rhea 34943, 34944; MetaNetX MNXR95932.
- L-Arabinose [extracellular space] + H+ [extracellular space] -> L-Arabinose [cytosol] + H+ [cytosol]. L-arabinose transport via proton symport, encoded by IDEJOOOH_00223 or IDEJOOOH_01423 or IDEJOOOH_01446. MetaNetX MNXR95936.
- L-Ascorbate [extracellular space] + Phosphoenolpyruvate [cytosol] -> L-ascorbate-6-phosphate [cytosol] + Pyruvate [cytosol]. L-ascorbate transport via PEP:Pyr PTS, encoded by IDEJOOOH_01803 and IDEJOOOH_02212 and IDEJOOOH_02775 and IDEJOOOH_02776.
- L-Aspartate [extracellular space] + ATP [cytosol] + H2O [cytosol] -> ADP [cytosol] + L-Aspartate [cytosol] + H+ [cytosol] + Phosphate [cytosol]. L-aspartate transport via ABC system (EC 3.6.3.21), encoded by IDEJOOOH_01088 or IDEJOOOH_01089 or IDEJOOOH_02348 or IDEJOOOH_02357 or (IDEJOOOH_01088 and IDEJOOOH_02358). Rhea 29039, 29040; MetaNetX MNXR96103.
- ATP [cytosol] + Butanesulfonate [extracellular space] + H2O [cytosol] -> ADP [cytosol] + Butanesulfonate [cytosol] + H+ [cytosol] + Phosphate [cytosol]. Butanesulfonate transport via ABC system, encoded by IDEJOOOH_01964. MetaNetX MNXR96350.
- ATP [cytosol] + Calcium [cytosol] + H2O [cytosol] -> ADP [cytosol] + Calcium [extracellular space] + H+ [cytosol] + Phosphate [cytosol]. Calcium efflux  via ABC system (EC 3.6.3.8), encoded by IDEJOOOH_01855. Rhea 18105, 18106; MetaNetX MNXR96435.
- ATP [cytosol] + Choline [extracellular space] + H2O [cytosol] -> ADP [cytosol] + Choline [cytosol] + H+ [cytosol] + Phosphate [cytosol]. Choline transport via ABC system, encoded by IDEJOOOH_01110. Rhea 38715, 38716; MetaNetX MNXR96691.
- ATP [cytosol] + Choline sulfate [extracellular space] + H2O [cytosol] -> ADP [cytosol] + Choline sulfate [cytosol] + H+ [cytosol] + Phosphate [cytosol]. Choline sulfate transport in via ABC system, encoded by IDEJOOOH_01110. MetaNetX MNXR96706.
- ATP [cytosol] + L-Carnitine [extracellular space] + H2O [cytosol] -> ADP [cytosol] + L-Carnitine [cytosol] + H+ [cytosol] + Phosphate [cytosol]. L-carnitine transport via ABC system, encoded by IDEJOOOH_01110. Rhea 38719, 38720; MetaNetX MNXR96905.
- Chromate [cytosol] + H+ [extracellular space] -> Chromate [extracellular space] + H+ [cytosol]. Chromate transport out via proton antiport, no gene assigned. MetaNetX MNXR96913.
- Cytosine [extracellular space] + H+ [extracellular space] -> Cytosine [cytosol] + H+ [cytosol]. Cytosine transport in via proton symport, encoded by IDEJOOOH_01866. Rhea 29935, 29936; MetaNetX MNXR96929.
- ATP [cytosol] + L-Cysteine [extracellular space] + H2O [cytosol] -> ADP [cytosol] + L-Cysteine [cytosol] + H+ [cytosol] + Phosphate [cytosol]. L-cysteine transport via ABC system (EC 3.6.3.21), encoded by IDEJOOOH_01088 or IDEJOOOH_01089 or IDEJOOOH_02348 or (IDEJOOOH_01089 and IDEJOOOH_01475 and IDEJOOOH_02248). Rhea 29783, 29784; MetaNetX MNXR97025.
- Chloride [extracellular space] <-> Chloride [cytosol]. Major Facilitator(MFS) TCDB:2.A.1.14.6, encoded by IDEJOOOH_03905. Rhea 29823, 29824; MetaNetX MNXR96797.
- ATP [cytosol] + Copper [cytosol] + H2O [cytosol] -> ADP [cytosol] + Copper [extracellular space] + H+ [cytosol] + Phosphate [cytosol]. Copper export via ATPase (EC 3.6.3.4), encoded by IDEJOOOH_01695. Rhea 10376, 10377; MetaNetX MNXR96950.
- Dodecanoate (n-C12:0) [periplasm] + H+ [periplasm] -> Dodecanoate (n-C12:0) [cytosol] + H+ [cytosol]. Dodecanoate transport via proton symport, encoded by IDEJOOOH_03127. MetaNetX MNXR97210.
- Ala L asp L [extracellular space] + ATP [cytosol] + H2O [cytosol] -> ADP [cytosol] + Ala L asp L [cytosol] + H+ [cytosol] + Phosphate [cytosol]. Dipeptide transport via ABC system  ala asp, encoded by IDEJOOOH_02059 and IDEJOOOH_02971 and IDEJOOOH_03775. Rhea 37263, 37264; MetaNetX MNXR97467.
- ATP [cytosol] + Gly glu L [extracellular space] + H2O [cytosol] -> ADP [cytosol] + Gly glu L [cytosol] + H+ [cytosol] + Phosphate [cytosol]. Dipeptide transport via ABC system  gly glu, encoded by IDEJOOOH_02059 and IDEJOOOH_02971 and IDEJOOOH_03775. MetaNetX MNXR97468.
- ATP [cytosol] + H2O [cytosol] + Met L ala L C8H16N2O3S [extracellular space] -> ADP [cytosol] + H+ [cytosol] + Met L ala L C8H16N2O3S [cytosol] + Phosphate [cytosol]. Dipeptide transport via ABC system  met ala, encoded by IDEJOOOH_02059 and IDEJOOOH_02971 and IDEJOOOH_03775. MetaNetX MNXR97470.
- ATP [cytosol] + Gly asp L [extracellular space] + H2O [cytosol] -> ADP [cytosol] + Gly asp L [cytosol] + H+ [cytosol] + Phosphate [cytosol]. Dipeptide transport via ABC system  gly asp, encoded by IDEJOOOH_02059 and IDEJOOOH_02971 and IDEJOOOH_03775. MetaNetX MNXR142734.
- ATP [cytosol] + Gly pro L C7H12N2O3 [extracellular space] + H2O [cytosol] -> ADP [cytosol] + Gly pro L C7H12N2O3 [cytosol] + H+ [cytosol] + Phosphate [cytosol]. Dipeptide transport via ABC system  gly pro L, encoded by IDEJOOOH_02059 and IDEJOOOH_02971 and IDEJOOOH_03775. MetaNetX MNXR97472.
- ATP [cytosol] + Cys Gly [extracellular space] + H2O [cytosol] -> ADP [cytosol] + Cys Gly [cytosol] + H+ [cytosol] + Phosphate [cytosol]. Dipeptide transport via ABC system  cgly, encoded by IDEJOOOH_02059 and IDEJOOOH_02971 and IDEJOOOH_03775. MetaNetX MNXR96656.
- Ala L glu L [extracellular space] + ATP [cytosol] + H2O [cytosol] -> ADP [cytosol] + Ala L glu L [cytosol] + H+ [cytosol] + Phosphate [cytosol]. Dipeptide transport via ABC system  ala glu, encoded by IDEJOOOH_02059 and IDEJOOOH_02971 and IDEJOOOH_03775. MetaNetX MNXR97474.
- ATP [cytosol] + Gly asn L [extracellular space] + H2O [cytosol] -> ADP [cytosol] + Gly asn L [cytosol] + H+ [cytosol] + Phosphate [cytosol]. Dipeptide transport via ABC system  gly asn, encoded by IDEJOOOH_02059 and IDEJOOOH_02971 and IDEJOOOH_03775. MetaNetX MNXR97479.
- 1-deoxy-D-xylulose [extracellular space] <-> 1-deoxy-D-xylulose [periplasm]. 1-deoxy-d-xyluose transport, encoded by IDEJOOOH_00768 or IDEJOOOH_01453 or IDEJOOOH_03243. Rhea 28446, 28447; MetaNetX MNXR97833.
- ATP [cytosol] + Ethanesulfonate [extracellular space] + H2O [cytosol] -> ADP [cytosol] + Ethanesulfonate [cytosol] + H+ [cytosol] + Phosphate [cytosol]. Ethanesulfonate transport via ABC system, encoded by IDEJOOOH_01964. MetaNetX MNXR97977.
- ATP [cytosol] + Fe2+ [extracellular space] + H2O [cytosol] -> ADP [cytosol] + Fe2+ [cytosol] + H+ [cytosol] + Phosphate [cytosol]. Iron (II) transport via ABC system, encoded by IDEJOOOH_02684 or IDEJOOOH_03653 or (IDEJOOOH_02684 and IDEJOOOH_03693). MetaNetX MNXR99504.
- ATP [cytosol] + Iron (Fe3+) [extracellular space] + H2O [cytosol] -> ADP [cytosol] + Iron (Fe3+) [cytosol] + H+ [cytosol] + Phosphate [cytosol]. Iron (III) transport via ABC system (EC 3.6.3.30), encoded by IDEJOOOH_02354 or IDEJOOOH_02839. Rhea 12332, 12333; MetaNetX MNXR99525.
- Iron (Fe3+) [extracellular space] <-> Iron (Fe3+) [cytosol]. Ferric iron uptake, plasma membrane, encoded by IDEJOOOH_01881 or (IDEJOOOH_01881 and IDEJOOOH_01882). Rhea 34971, 34972; MetaNetX MNXR99522.
- Formate [extracellular space] + H+ [extracellular space] -> Formate [cytosol] + H+ [cytosol]. Formate transport in via proton symport, encoded by IDEJOOOH_03083. MetaNetX MNXR99621.
- D-Fructose [extracellular space] + Phosphoenolpyruvate [cytosol] -> D-Fructose 1-phosphate [cytosol] + Pyruvate [cytosol]. D-fructose transport via PEP:Pyr PTS, encoded by (IDEJOOOH_01803 and IDEJOOOH_02212) or (IDEJOOOH_01803 and IDEJOOOH_02212 and IDEJOOOH_04169). MetaNetX MNXR99661.
- Fumarate [cytosol] + H+ [extracellular space] -> Fumarate [extracellular space] + H+ [cytosol]. FUMt3, no gene assigned. MetaNetX MNXR99714.
- Galactitol [extracellular space] + Phosphoenolpyruvate [cytosol] -> Galactitol 1-phosphate [cytosol] + Pyruvate [cytosol]. Galactitol transport via PEP:Pyr PTS, encoded by IDEJOOOH_01810 or (IDEJOOOH_01803 and IDEJOOOH_02212) or (IDEJOOOH_01808 and IDEJOOOH_01809) or (IDEJOOOH_01808 and IDEJOOOH_01810) or (IDEJOOOH_01803 and IDEJOOOH_01808 and IDEJOOOH_02212). MetaNetX MNXR100018.
- D-Galacturonate [extracellular space] + H+ [extracellular space] -> D-Galacturonate [cytosol] + H+ [cytosol]. D-galacturonate transport via proton symport, reversible, encoded by IDEJOOOH_03323 or IDEJOOOH_03526. MetaNetX MNXR100020.
- D-Galactose [extracellular space] + H+ [extracellular space] -> D-Galactose [cytosol] + H+ [cytosol]. D galactose transport in via proton symport, encoded by IDEJOOOH_00223 or IDEJOOOH_00932. Rhea 29019, 29020; MetaNetX MNXR100026.
- D-Glucosamine [extracellular space] + Phosphoenolpyruvate [cytosol] -> D-Glucosamine 6-phosphate [cytosol] + Pyruvate [cytosol]. D-glucosamine transport via PEP:Pyr PTS, encoded by IDEJOOOH_02262 or (IDEJOOOH_01803 and IDEJOOOH_02212). MetaNetX MNXR100034.
- ATP [cytosol] + Gamma-butyrobetaine [extracellular space] + H2O [cytosol] -> ADP [cytosol] + Gamma-butyrobetaine [cytosol] + H+ [cytosol] + Phosphate [cytosol]. Gamma butyrobetaine transport in via ABC system, no gene assigned. MetaNetX MNXR100052.
- D Gluconate [extracellular space] + H+ [extracellular space] -> D Gluconate [cytosol] + H+ [cytosol]. D gluconate transport via proton symport, encoded by IDEJOOOH_00157. Rhea 28831, 28832; MetaNetX MNXR100209.
- D-Gluconate [extracellular space] + H+ [extracellular space] -> D-Gluconate [cytosol] + H+ [cytosol]. D-gluconate transport via proton symport, reversible, encoded by IDEJOOOH_02771. Rhea 28831, 28832; MetaNetX MNXR100209.
- D-Glucuronate [extracellular space] + H+ [extracellular space] -> D-Glucuronate [cytosol] + H+ [cytosol]. D-glucuronate transport via proton symport, reversible, encoded by IDEJOOOH_03323 or IDEJOOOH_03526. Rhea 28955, 28956; MetaNetX MNXR100234.
- ATP [cytosol] + D-Glucose [extracellular space] + H2O [cytosol] -> ADP [cytosol] + D-Glucose [cytosol] + H+ [cytosol] + Phosphate [cytosol]. D-glucose transport via ABC system (EC 3.6.3.17), encoded by IDEJOOOH_03448 or IDEJOOOH_03449 or (IDEJOOOH_03450 and IDEJOOOH_03451) or (IDEJOOOH_02748 and IDEJOOOH_02801 and IDEJOOOH_02802). MetaNetX MNXR100236.
- D-Glucose [extracellular space] + Phosphoenolpyruvate [cytosol] -> D-Glucose 6-phosphate [cytosol] + Pyruvate [cytosol]. D-glucose transport via PEP:Pyr PTS, encoded by IDEJOOOH_02262 or (IDEJOOOH_01803 and IDEJOOOH_02212). MetaNetX MNXR100237.
- ATP [cytosol] + L-Glutamine [extracellular space] + H2O [cytosol] -> ADP [cytosol] + L-Glutamine [cytosol] + H+ [cytosol] + Phosphate [cytosol]. L-glutamine transport via ABC system (EC 3.6.3.21), encoded by IDEJOOOH_01088 or IDEJOOOH_01089 or IDEJOOOH_02348 or (IDEJOOOH_00913 and IDEJOOOH_01088) or (IDEJOOOH_01088 and IDEJOOOH_02358) or (IDEJOOOH_02314 and IDEJOOOH_02317) or (IDEJOOOH_01477 and IDEJOOOH_02314 and IDEJOOOH_02357 and IDEJOOOH_02358). Rhea 29895, 29896; MetaNetX MNXR100258.
- ATP [cytosol] + L-Glutamate [extracellular space] + H2O [cytosol] -> ADP [cytosol] + L-Glutamate [cytosol] + H+ [cytosol] + Phosphate [cytosol]. L-glutamate transport via ABC system (EC 3.6.3.21), encoded by IDEJOOOH_01088 or IDEJOOOH_01089 or IDEJOOOH_02348 or IDEJOOOH_02357 or (IDEJOOOH_00557 and IDEJOOOH_01088) or (IDEJOOOH_01088 and IDEJOOOH_02358). Rhea 29035, 29036; MetaNetX MNXR100299.
- L-Glutamate [extracellular space] + Sodium [extracellular space] -> L-Glutamate [cytosol] + Sodium [cytosol]. Na+/glutamate symport, encoded by IDEJOOOH_00430. Rhea 29031, 29032; MetaNetX MNXR100285.
- ATP [cytosol] + Glycine betaine [extracellular space] + H2O [cytosol] -> ADP [cytosol] + Glycine betaine [cytosol] + H+ [cytosol] + Phosphate [cytosol]. Glycine betaine transport via ABC system, encoded by IDEJOOOH_00056 or IDEJOOOH_01110. Rhea 32783, 32784; MetaNetX MNXR100314.
- ATP [cytosol] + Glycerol 3-phosphate [extracellular space] + H2O [cytosol] -> ADP [cytosol] + Glycerol 3-phosphate [cytosol] + H+ [cytosol] + Phosphate [cytosol]. Sn-Glycerol 3-phosphate transport via ABC system (EC 3.6.3.20), encoded by IDEJOOOH_02803 or (IDEJOOOH_01788 and IDEJOOOH_03449). Rhea 21668, 21669; MetaNetX MNXR100320.
- ATP [cytosol] + Gly-Cys [extracellular space] + H2O [cytosol] -> ADP [cytosol] + Gly-Cys [cytosol] + Phosphate [cytosol]. Gly-Cys ABC transporters, no gene assigned.
- ATP [cytosol] + Gly-Gln [extracellular space] + H2O [cytosol] -> ADP [cytosol] + Gly-Gln [cytosol] + H+ [cytosol] + Phosphate [cytosol]. Dipeptide transport via ABC system gly-gln, no gene assigned.
- ATP [cytosol] + Gly-Leu [extracellular space] + H2O [cytosol] -> ADP [cytosol] + Gly-Leu [cytosol] + Phosphate [cytosol]. Gly-Leu ABC transporters, no gene assigned.
- ATP [cytosol] + Gly-Met [extracellular space] + H2O [cytosol] -> ADP [cytosol] + Gly-Met [cytosol] + H+ [cytosol] + Phosphate [cytosol]. Dipeptide transport via ABC system gly-met, no gene assigned.
- ATP [cytosol] + Gly-Phe [extracellular space] + H2O [cytosol] -> ADP [cytosol] + Gly-Phe [cytosol] + Phosphate [cytosol]. Gly-Phe ABC transporters, no gene assigned.
- ATP [cytosol] + Gly-Tyr [extracellular space] + H2O [cytosol] -> ADP [cytosol] + Gly-Tyr [cytosol] + Phosphate [cytosol]. Gly-Try ABC transporters, no gene assigned.
- ATP [cytosol] + Glycine [periplasm] + H2O [cytosol] -> ADP [cytosol] + Glycine [cytosol] + H+ [cytosol] + Phosphate [cytosol]. Glycine transport via ABC system, encoded by IDEJOOOH_04121 and IDEJOOOH_04122 and IDEJOOOH_04123 and IDEJOOOH_04124. MetaNetX MNXR100367.
- ATP [cytosol] + Reduced glutathione [extracellular space] + H2O [cytosol] -> ADP [cytosol] + Reduced glutathione [cytosol] + H+ [cytosol] + Phosphate [cytosol]. Glutathione transport, encoded by IDEJOOOH_00241 or IDEJOOOH_00511 or (IDEJOOOH_00241 and IDEJOOOH_04527) or (IDEJOOOH_01088 and IDEJOOOH_01089) or (IDEJOOOH_01089 and IDEJOOOH_01475).
- L-gulonate [extracellular space] <-> L-gulonate [periplasm]. L-gulonate transport, encoded by IDEJOOOH_00768 or IDEJOOOH_01453 or IDEJOOOH_03243. MetaNetX MNXR100474.
- H+ [periplasm] + Hexadecanoate (n-C16:0) [periplasm] -> H+ [cytosol] + Hexadecanoate (n-C16:0) [cytosol]. Hexadecanoate transport via proton symport, encoded by IDEJOOOH_03138. MetaNetX MNXR100583.
- ATP [cytosol] + H2O [cytosol] + Hexanesulfonate [extracellular space] -> ADP [cytosol] + H+ [cytosol] + Hexanesulfonate [cytosol] + Phosphate [cytosol]. Hexanesulfonate transport via ABC system, encoded by IDEJOOOH_01964. MetaNetX MNXR100620.
- ATP [cytosol] + H2O [cytosol] + L-Histidine [extracellular space] -> ADP [cytosol] + H+ [cytosol] + L-Histidine [cytosol] + Phosphate [cytosol]. L-histidine transport via ABC system (EC 3.6.3.21), encoded by IDEJOOOH_00888 or IDEJOOOH_01088 or IDEJOOOH_01089 or IDEJOOOH_02113 or IDEJOOOH_02348 or IDEJOOOH_03370. Rhea 29891, 29892; MetaNetX MNXR100644.
- H+ [extracellular space] + Hydroquinone [extracellular space] <-> H+ [cytosol] + Hydroquinone [cytosol]. Hydroquinone transport inout via proton symport, no gene assigned. MetaNetX MNXR100703.
- ATP [cytosol] + H2O [cytosol] + L-Isoleucine [extracellular space] -> ADP [cytosol] + H+ [cytosol] + L-Isoleucine [cytosol] + Phosphate [cytosol]. L-isoleucine transport via ABC system, encoded by IDEJOOOH_01088 or IDEJOOOH_01089 or IDEJOOOH_02348. Rhea 29819, 29820; MetaNetX MNXR100821.
- H+ [extracellular space] + L-Isoleucine [extracellular space] -> H+ [cytosol] + L-Isoleucine [cytosol]. L isoleucine reversible transport via proton symport, encoded by IDEJOOOH_01443. MetaNetX MNXR100822.
- ATP [cytosol] + H2O [cytosol] + Myo-Inositol [extracellular space] -> ADP [cytosol] + H+ [cytosol] + Myo-Inositol [cytosol] + Phosphate [cytosol]. Inositol transport in via ABC transport, encoded by IDEJOOOH_00536. MetaNetX MNXR100846.
- H+ [extracellular space] + Myo-Inositol [extracellular space] -> H+ [cytosol] + Myo-Inositol [cytosol]. Inositol transport in via proton symport, encoded by IDEJOOOH_01427. MetaNetX MNXR100841.
- ATP [cytosol] + H2O [cytosol] + Isethionate [extracellular space] -> ADP [cytosol] + H+ [cytosol] + Isethionate [cytosol] + Phosphate [cytosol]. Isethionate transport via ABC system, encoded by IDEJOOOH_01964. MetaNetX MNXR100880.
- ATP [cytosol] + H2O [cytosol] + Lactose [extracellular space] -> ADP [cytosol] + H+ [cytosol] + Lactose [cytosol] + Phosphate [cytosol]. Lactose transport via ABC system (import), encoded by IDEJOOOH_03449. MetaNetX MNXR101024.
- L-Cysteate [extracellular space] + ATP [cytosol] + H2O [cytosol] -> L-Cysteate [cytosol] + ADP [cytosol] + H+ [cytosol] + Phosphate [cytosol]. Cysteate transport via ABC system, encoded by IDEJOOOH_01964. MetaNetX MNXR101033.
- ATP [cytosol] + H2O [cytosol] + L-Leucine [extracellular space] -> ADP [cytosol] + H+ [cytosol] + L-Leucine [cytosol] + Phosphate [cytosol]. L-leucine transport via ABC system, encoded by IDEJOOOH_01088 or IDEJOOOH_01089 or IDEJOOOH_02348. Rhea 29807, 29808; MetaNetX MNXR101054.
- L-Leucine [periplasm] + Sodium [periplasm] <-> L-Leucine [cytosol] + Sodium [cytosol]. L-leucine transport in via sodium symport, encoded by IDEJOOOH_01364. Rhea 29263, 29264; MetaNetX MNXR101056.
- H+ [extracellular space] + L-Leucine [extracellular space] -> H+ [cytosol] + L-Leucine [cytosol]. L leucine reversible transport via proton symport, encoded by IDEJOOOH_01443. MetaNetX MNXR101055.
- ATP [cytosol] + H2O [cytosol] + Laminaribiose [extracellular space] -> ADP [cytosol] + H+ [cytosol] + Laminaribiose [cytosol] + Phosphate [cytosol]. Laminoribiose transport via ABC-transporter, encoded by IDEJOOOH_03448. MetaNetX MNXR101099.
- H+ [extracellular space] + L-Lysine [cytosol] -> H+ [cytosol] + L-Lysine [extracellular space]. L lysine transport out via proton antiport reversible, encoded by IDEJOOOH_01450. MetaNetX MNXR101267.
- H+ [extracellular space] + L-Lactate [cytosol] -> H+ [cytosol] + L-Lactate [extracellular space]. L LACt3, encoded by IDEJOOOH_00129. MetaNetX MNXR101278.
- ATP [cytosol] + H2O [cytosol] + Maltoheptaose [extracellular space] -> ADP [cytosol] + H+ [cytosol] + Maltoheptaose [cytosol] + Phosphate [cytosol]. MALTHPabc, encoded by IDEJOOOH_03450 and IDEJOOOH_03451. MetaNetX MNXR101352.
- ATP [cytosol] + H2O [cytosol] + Maltohexaose [extracellular space] -> ADP [cytosol] + H+ [cytosol] + Maltohexaose [cytosol] + Phosphate [cytosol]. Maltohexaose transport via ABC system, encoded by IDEJOOOH_02804 and IDEJOOOH_03450. MetaNetX MNXR101353.
- ATP [cytosol] + H2O [cytosol] + Maltotriose [extracellular space] -> ADP [cytosol] + H+ [cytosol] + Maltotriose [cytosol] + Phosphate [cytosol]. Maltotriose transport via ABC system (EC 3.6.3), encoded by IDEJOOOH_03448 or (IDEJOOOH_02804 and IDEJOOOH_03450). MetaNetX MNXR101358.
- ATP [cytosol] + H2O [cytosol] + Maltose [extracellular space] -> ADP [cytosol] + H+ [cytosol] + Maltose [cytosol] + Phosphate [cytosol]. Maltose transport via ABC system (EC 3.6.3.19), encoded by IDEJOOOH_02804 or IDEJOOOH_03448 or IDEJOOOH_03449 or IDEJOOOH_03450 or (IDEJOOOH_01422 and IDEJOOOH_03449) or (IDEJOOOH_03450 and IDEJOOOH_03451) or (IDEJOOOH_02748 and IDEJOOOH_02801 and IDEJOOOH_02802). Rhea 22132, 22133; MetaNetX MNXR101362.
- Maltose [extracellular space] + Phosphoenolpyruvate [cytosol] -> Maltose 6'-phosphate [cytosol] + Pyruvate [cytosol]. Maltose transport via PEP:Pyr PTS, encoded by IDEJOOOH_01803 and IDEJOOOH_02212. MetaNetX MNXR101363.
- L-Malate [extracellular space] + Sodium [extracellular space] -> L-Malate [periplasm] + Sodium [periplasm]. Na+/malate symporter, no gene assigned. MetaNetX MNXR101368.
- D-Mannose [extracellular space] + Phosphoenolpyruvate [cytosol] -> D-Mannose 6-phosphate [cytosol] + Pyruvate [cytosol]. D-mannose transport via PEP:Pyr PTS, encoded by IDEJOOOH_04169 or (IDEJOOOH_01803 and IDEJOOOH_02212) or (IDEJOOOH_01803 and IDEJOOOH_02212 and IDEJOOOH_04169). MetaNetX MNXR101401.
- ATP [cytosol] + H2O [cytosol] + Melibiose [extracellular space] -> ADP [cytosol] + H+ [cytosol] + Melibiose [cytosol] + Phosphate [cytosol]. Melibiose transport via ABC system (import), encoded by IDEJOOOH_03448. MetaNetX MNXR138586.
- ATP [cytosol] + H2O [cytosol] + D-Methionine [extracellular space] -> ADP [cytosol] + H+ [cytosol] + D-Methionine [cytosol] + Phosphate [cytosol]. D-methionine transport via ABC system, encoded by IDEJOOOH_00224 or IDEJOOOH_02052 or (IDEJOOOH_00233 and IDEJOOOH_02046) or (IDEJOOOH_02050 and IDEJOOOH_02051) or (IDEJOOOH_00233 and IDEJOOOH_00234 and IDEJOOOH_00235) or (IDEJOOOH_02045 and IDEJOOOH_02052 and IDEJOOOH_03541) or (IDEJOOOH_02348 and IDEJOOOH_02349 and IDEJOOOH_02350). Rhea 29767, 29768; MetaNetX MNXR101472.
- ATP [cytosol] + H2O [cytosol] + L-Methionine Sulfoxide [extracellular space] -> ADP [cytosol] + H+ [cytosol] + L-Methionine Sulfoxide [cytosol] + Phosphate [cytosol]. L-Methionine S-oxide transport via ABC system, encoded by IDEJOOOH_00233.
- ATP [cytosol] + H2O [cytosol] + L-methionine-R-sulfoxide [extracellular space] -> ADP [cytosol] + H+ [cytosol] + L-methionine-R-sulfoxide [cytosol] + Phosphate [cytosol]. L-Methionine R-oxide transport via ABC system, encoded by IDEJOOOH_00233.
- ATP [cytosol] + H2O [cytosol] + L methionine R oxide [extracellular space] -> ADP [cytosol] + H+ [cytosol] + L methionine R oxide [cytosol] + Phosphate [cytosol]. L methionine R oxide transport via ABC system, encoded by (IDEJOOOH_00233 and IDEJOOOH_00234 and IDEJOOOH_00235) or (IDEJOOOH_02348 and IDEJOOOH_02349 and IDEJOOOH_02350). MetaNetX MNXR101487.
- ATP [cytosol] + H2O [cytosol] + L Methionine S oxide [extracellular space] -> ADP [cytosol] + H+ [cytosol] + L Methionine S oxide [cytosol] + Phosphate [cytosol]. L methionine S oxide transport via ABC system, encoded by (IDEJOOOH_00233 and IDEJOOOH_00234 and IDEJOOOH_00235) or (IDEJOOOH_02348 and IDEJOOOH_02349 and IDEJOOOH_02350). MetaNetX MNXR101482.
- ATP [cytosol] + H2O [cytosol] + L-Methionine [extracellular space] -> ADP [cytosol] + H+ [cytosol] + L-Methionine [cytosol] + Phosphate [cytosol]. L-methionine transport via ABC system, encoded by IDEJOOOH_00224 or IDEJOOOH_01088 or IDEJOOOH_01089 or IDEJOOOH_02045 or IDEJOOOH_02050 or IDEJOOOH_02051 or IDEJOOOH_02052 or IDEJOOOH_02348 or (IDEJOOOH_00224 and IDEJOOOH_02045) or (IDEJOOOH_00224 and IDEJOOOH_02050) or (IDEJOOOH_00233 and IDEJOOOH_02051) or (IDEJOOOH_02050 and IDEJOOOH_02051) or (IDEJOOOH_00233 and IDEJOOOH_00234 and IDEJOOOH_00235) or (IDEJOOOH_00233 and IDEJOOOH_02050 and IDEJOOOH_02051) or (IDEJOOOH_02348 and IDEJOOOH_02349 and IDEJOOOH_02350). Rhea 29779, 29780; MetaNetX MNXR101489.
- Magnesium [cytosol] <-> Magnesium [extracellular space]. Magnesium transport in/out via permease (no H+), encoded by IDEJOOOH_00006 or IDEJOOOH_00012 or IDEJOOOH_00947. Rhea 29827, 29828; MetaNetX MNXR101507.
- D-Mannitol [extracellular space] + Phosphoenolpyruvate [cytosol] -> D-Mannitol 1-phosphate [cytosol] + Pyruvate [cytosol]. Mannitol transport via PEP:Pyr PTS, encoded by (IDEJOOOH_01803 and IDEJOOOH_02212) or (IDEJOOOH_01803 and IDEJOOOH_02212 and IDEJOOOH_03932). MetaNetX MNXR101677.
- ATP [cytosol] + H2O [cytosol] + Manganese [extracellular space] -> ADP [cytosol] + H+ [cytosol] + Manganese [cytosol] + Phosphate [cytosol]. Manganese transport via ABC system (EC 3.6.3.35), encoded by IDEJOOOH_00990 or IDEJOOOH_04046 or (IDEJOOOH_01301 and IDEJOOOH_01302) or (IDEJOOOH_01301 and IDEJOOOH_01303) or (IDEJOOOH_01301 and IDEJOOOH_01302 and IDEJOOOH_01303). Rhea 17365, 17366; MetaNetX MNXR101680.
- H+ [extracellular space] + Manganese [extracellular space] -> H+ [cytosol] + Manganese [cytosol]. Manganese transport in via proton symport, encoded by IDEJOOOH_03523. Rhea 29007, 29008; MetaNetX MNXR101681.
- ATP [cytosol] + H2O [cytosol] + Molybdate [cytosol] -> ADP [cytosol] + H+ [cytosol] + Molybdate [extracellular space] + Phosphate [cytosol]. T06232b (EC 3.6.3.29), encoded by IDEJOOOH_02084.
- ATP [cytosol] + H2O [cytosol] + Methanesulfonate [extracellular space] -> ADP [cytosol] + H+ [cytosol] + Methanesulfonate [cytosol] + Phosphate [cytosol]. Methanesulfonate transport via ABC system, encoded by IDEJOOOH_01964. MetaNetX MNXR101741.
- 4 H+ [cytosol] + Sodium [cytosol] + NADH [cytosol] + Ubiquinone-8 [cytosol] -> 3 H+ [periplasm] + Sodium [periplasm] + NAD+ [cytosol] + Ubiquinol-8 [cytosol]. NADH: quinone oxidoreductas, NQR-type, encoded by IDEJOOOH_00353. MetaNetX MNXR101878.
- H+ [periplasm] + Octadecanoate (n-C18:0) [periplasm] -> H+ [cytosol] + Octadecanoate (n-C18:0) [cytosol]. Octadecanoate transport via proton symport, encoded by IDEJOOOH_03137. MetaNetX MNXR102142.
- H+ [periplasm] + Octadecenoate (n-C18:1) [periplasm] -> H+ [cytosol] + Octadecenoate (n-C18:1) [cytosol]. Octadecenoate transport via proton symport, encoded by IDEJOOOH_03137. MetaNetX MNXR102143.
- ATP [cytosol] + H2O [cytosol] + Phosphate [extracellular space] -> ADP [cytosol] + H+ [cytosol] + 2 Phosphate [cytosol]. Phosphate transport via ABC system (EC 3.6.3.27), encoded by IDEJOOOH_03707. Rhea 24440, 24441; MetaNetX MNXR102870.
- 3 Sodium [extracellular space] + Phosphate [extracellular space] -> 3 Sodium [cytosol] + Phosphate [cytosol]. Phosphate transport in/out via three Na+ symporter, encoded by IDEJOOOH_03944. MetaNetX MNXR102874.
- ATP [cytosol] + H2O [cytosol] + Proline-histidine-glutamine tripeptide [extracellular space] -> ADP [cytosol] + H+ [cytosol] + Phosphate [cytosol] + Proline-histidine-glutamine tripeptide [cytosol]. Tripeptide Opp3 transport, encoded by IDEJOOOH_00514 and IDEJOOOH_04499 and IDEJOOOH_04500.
- ATP [cytosol] + H2O [cytosol] + L-Proline [extracellular space] -> ADP [cytosol] + H+ [cytosol] + Phosphate [cytosol] + L-Proline [cytosol]. L-proline transport via ABC system, encoded by IDEJOOOH_00056 or IDEJOOOH_01088 or IDEJOOOH_01089 or IDEJOOOH_02348. Rhea 29815, 29816; MetaNetX MNXR103210.
- ATP [cytosol] + H2O [cytosol] + Putrescine [extracellular space] -> ADP [cytosol] + H+ [cytosol] + Phosphate [cytosol] + Putrescine [cytosol]. Putrescine transport via ABC system (EC 3.6.3.31), encoded by IDEJOOOH_00093 or IDEJOOOH_00536 or IDEJOOOH_02458 or IDEJOOOH_04005 or (IDEJOOOH_00093 and IDEJOOOH_04003). Rhea 29995, 29996; MetaNetX MNXR103338.
- Agmatine [periplasm] + Putrescine [cytosol] <-> Agmatine [cytosol] + Putrescine [periplasm]. Agmatine/putrescine antiporter (periplasm), no gene assigned. MetaNetX MNXR95553.
- ATP [cytosol] + H2O [cytosol] + L-Rhamnose [extracellular space] -> ADP [cytosol] + H+ [cytosol] + Phosphate [cytosol] + L-Rhamnose [cytosol]. L-rhamnose transport (ATP-dependent), encoded by IDEJOOOH_02055 and IDEJOOOH_03776. MetaNetX MNXR104040.
- N Ribosylnicotinamide [periplasm] -> N Ribosylnicotinamide [cytosol]. Nicotinamide riboside transport, encoded by IDEJOOOH_01000. Rhea 33163, 33164; MetaNetX MNXR104059.
- Phosphoenolpyruvate [cytosol] + Salicin [extracellular space] -> Pyruvate [cytosol] + Salicin 6-phosphate [cytosol]. Salicin transport via PEP:Pyr PTS, encoded by IDEJOOOH_02212 or (IDEJOOOH_01803 and IDEJOOOH_02212) or (IDEJOOOH_00604 and IDEJOOOH_01803 and IDEJOOOH_02212). MetaNetX MNXR104266.
- ATP [cytosol] + H2O [cytosol] + Serine-glutamine-glycine tripeptide [extracellular space] -> ADP [cytosol] + H+ [cytosol] + Phosphate [cytosol] + Serine-glutamine-glycine tripeptide [cytosol]. Tripeptide transport, encoded by IDEJOOOH_00514 and IDEJOOOH_04499 and IDEJOOOH_04500.
- H+ [extracellular space] + Shikimate [extracellular space] -> H+ [cytosol] + Shikimate [cytosol]. SKMt2, encoded by IDEJOOOH_02857. Rhea 28971, 28972; MetaNetX MNXR104393.
- H+ [extracellular space] + Sulfate [extracellular space] -> H+ [cytosol] + Sulfate [cytosol]. Sulfate transport in via proton symport, encoded by IDEJOOOH_00484. Rhea 28574, 28575; MetaNetX MNXR104466.
- ATP [cytosol] + H2O [cytosol] + Spermidine [extracellular space] -> ADP [cytosol] + H+ [cytosol] + Phosphate [cytosol] + Spermidine [cytosol]. Spermidine transport via ABC system (EC 3.6.3.31), encoded by IDEJOOOH_00093 or IDEJOOOH_00536 or (IDEJOOOH_00093 and IDEJOOOH_04003). Rhea 29999, 30000; MetaNetX MNXR104494.
- Staphyloferrin B [cytosol] -> Staphyloferrin B [extracellular space]. STFRNBt, encoded by IDEJOOOH_01391.
- ATP [cytosol] + H2O [cytosol] + Sucrose [periplasm] -> ADP [cytosol] + H+ [cytosol] + Phosphate [cytosol] + Sucrose [cytosol]. Sucrose ABC transporter (periplasm), encoded by IDEJOOOH_03451. MetaNetX MNXR104639.
- Phosphoenolpyruvate [cytosol] + Sucrose [extracellular space] -> Pyruvate [cytosol] + Sucrose 6-phosphate [cytosol]. Sucrose transport via PEP:Pyr PTS, encoded by (IDEJOOOH_01803 and IDEJOOOH_02212) or (IDEJOOOH_01803 and IDEJOOOH_02212 and IDEJOOOH_03660). MetaNetX MNXR104643.
- ATP [cytosol] + H2O [cytosol] + Sulfoacetate [extracellular space] -> ADP [cytosol] + H+ [cytosol] + Phosphate [cytosol] + Sulfoacetate [cytosol]. Sulfoacetate transport via ABC system, encoded by IDEJOOOH_01964. MetaNetX MNXR104645.
- ATP [cytosol] + H2O [cytosol] + Sulfate [extracellular space] -> ADP [cytosol] + H+ [cytosol] + Phosphate [cytosol] + Sulfate [cytosol]. Sulfate transport via ABC system (EC 3.6.3.25), encoded by IDEJOOOH_00093 or IDEJOOOH_01110 or IDEJOOOH_02084. Rhea 10192, 10193; MetaNetX MNXR104655.
- Sulfur [extracellular space] <-> Sulfur [cytosol]. Sulfur diffusion, spontaneous (no gene). MetaNetX MNXR138845.
- Succinate [cytosol] + L-tartrate [extracellular space] <-> Succinate [extracellular space] + L-tartrate [cytosol]. Tartrate/succinate antiporter, no gene assigned. Rhea 29259, 29260; MetaNetX MNXR104723.
- ATP [cytosol] + H2O [cytosol] + Taurine [extracellular space] -> ADP [cytosol] + H+ [cytosol] + Phosphate [cytosol] + Taurine [cytosol]. Taurine transport via ABC system (EC 3.6.3.36), encoded by IDEJOOOH_01964 or (IDEJOOOH_00231 and IDEJOOOH_03876) or (IDEJOOOH_03089 and IDEJOOOH_03876). Rhea 14613, 14614; MetaNetX MNXR104732.
- ATP [cytosol] + H2O [cytosol] + Trehalose [extracellular space] -> ADP [cytosol] + H+ [cytosol] + Phosphate [cytosol] + Trehalose [cytosol]. Trehalose  transport via ABC system, encoded by IDEJOOOH_03450 and IDEJOOOH_03451. MetaNetX MNXR104930.
- Phosphoenolpyruvate [cytosol] + Trehalose [extracellular space] -> Pyruvate [cytosol] + Alpha,alpha'-Trehalose 6-phosphate [cytosol]. Trehalose transport via PEP:Pyr PTS (EC 2.7.1.69), encoded by IDEJOOOH_01555 or (IDEJOOOH_01803 and IDEJOOOH_02212). MetaNetX MNXR104931.
- H+ [periplasm] + Tetradecanoate (n-C14:0) [periplasm] -> H+ [cytosol] + Tetradecanoate (n-C14:0) [cytosol]. Tetradecanoate transport via proton symport, encoded by IDEJOOOH_03127. MetaNetX MNXR104971.
- H+ [extracellular space] + Uracil [extracellular space] -> H+ [cytosol] + Uracil [cytosol]. Uracil transport in via proton symport, encoded by IDEJOOOH_01866. Rhea 29239, 29240; MetaNetX MNXR105148.
- ATP [cytosol] + H2O [cytosol] + L-Valine [extracellular space] -> ADP [cytosol] + H+ [cytosol] + Phosphate [cytosol] + L-Valine [cytosol]. L-valine transport via ABC system, encoded by IDEJOOOH_01088 or IDEJOOOH_01089 or IDEJOOOH_02348. Rhea 29803, 29804; MetaNetX MNXR105187.
- H+ [extracellular space] + L-Valine [extracellular space] -> H+ [cytosol] + L-Valine [cytosol]. L valine reversible transport via proton symport, encoded by IDEJOOOH_01443. MetaNetX MNXR105188.
- ATP [cytosol] + H2O [cytosol] + Xylobiose [extracellular space] -> ADP [cytosol] + H+ [cytosol] + Phosphate [cytosol] + Xylobiose [cytosol]. Xylobiose ABC transport, no gene assigned. MetaNetX MNXR105252.
- ATP [cytosol] + H2O [cytosol] + D-Xylose [extracellular space] -> ADP [cytosol] + H+ [cytosol] + Phosphate [cytosol] + D-Xylose [cytosol]. D-xylose transport via ABC system, encoded by (IDEJOOOH_02971 and IDEJOOOH_02972) or (IDEJOOOH_00119 and IDEJOOOH_00123 and IDEJOOOH_00453). Rhea 29899, 29900; MetaNetX MNXR105268.
- H+ [extracellular space] + D-Xylose [extracellular space] -> H+ [cytosol] + D-Xylose [cytosol]. D-xylose transport in via proton symport, encoded by IDEJOOOH_00223 or IDEJOOOH_01423 or IDEJOOOH_02400. Rhea 28959, 28960; MetaNetX MNXR105271.
- ATP [cytosol] + H2O [cytosol] + Zinc [extracellular space] -> ADP [cytosol] + H+ [cytosol] + Phosphate [cytosol] + Zinc [cytosol]. Zinc transport via ABC system (EC 3.6.3.5), encoded by IDEJOOOH_00990 or (IDEJOOOH_00990 and IDEJOOOH_01186). Rhea 29795, 29796; MetaNetX MNXR105281.
- R Acetoin [extracellular space] + ATP [cytosol] + H2O [cytosol] -> R Acetoin [cytosol] + ADP [cytosol] + H+ [cytosol] + Phosphate [cytosol]. Acetoin transport via ABC system, encoded by IDEJOOOH_00608 or (IDEJOOOH_00607 and IDEJOOOH_00608). MetaNetX MNXR95424.
- R Acetoin [cytosol] + ATP [cytosol] + H2O [cytosol] -> R Acetoin [extracellular space] + ADP [cytosol] + H+ [cytosol] + Phosphate [cytosol]. Acetoin efflux  via ABC system, encoded by IDEJOOOH_00607 and IDEJOOOH_00608. MetaNetX MNXR95425.
- Co2+ [cytosol] <-> Co2+ [extracellular space]. Cobalt (Co+2) transport via diffusion (extracellular to cytoplasm), encoded by IDEJOOOH_00006 or IDEJOOOH_00947. Rhea 28578, 28579; MetaNetX MNXR96821.
- ATP [cytosol] + Co2+ [extracellular space] + H2O [cytosol] -> ADP [cytosol] + Co2+ [cytosol] + H+ [cytosol] + Phosphate [cytosol]. Cobalt transport via ABC system, encoded by IDEJOOOH_00871. Rhea 32779, 32780; MetaNetX MNXR96862.
- ATP [cytosol] + H2O [cytosol] + Nickel [extracellular space] -> ADP [cytosol] + H+ [cytosol] + Nickel [cytosol] + Phosphate [cytosol]. Nickel transport via ABC system (EC 3.6.3.24), encoded by IDEJOOOH_00514 and IDEJOOOH_00515. Rhea 15557, 15558; MetaNetX MNXR101959.
- Nickel [cytosol] <-> Nickel [extracellular space]. Nickel transport in/out via permease(noH+), encoded by IDEJOOOH_00006. Rhea 29831, 29832; MetaNetX MNXR101958.
- ATP [cytosol] + H2O [cytosol] + D-Ribose [extracellular space] -> ADP [cytosol] + H+ [cytosol] + Phosphate [cytosol] + D-Ribose [cytosol]. D-ribose transport via ABC system (EC 3.6.3.17), encoded by IDEJOOOH_03449 or (IDEJOOOH_00123 and IDEJOOOH_02987) or (IDEJOOOH_02067 and IDEJOOOH_02068) or (IDEJOOOH_03450 and IDEJOOOH_03451) or (IDEJOOOH_00122 and IDEJOOOH_00123 and IDEJOOOH_02069) or (IDEJOOOH_00122 and IDEJOOOH_02068 and IDEJOOOH_02069) or (IDEJOOOH_00220 and IDEJOOOH_00453 and IDEJOOOH_00454) or (IDEJOOOH_00454 and IDEJOOOH_04038 and IDEJOOOH_04041) or (IDEJOOOH_02748 and IDEJOOOH_02801 and IDEJOOOH_02802). Rhea 29903, 29904; MetaNetX MNXR104034.
- ATP [cytosol] + H2O [cytosol] + D-Ribose [cytosol] -> ADP [cytosol] + H+ [cytosol] + Phosphate [cytosol] + D-Ribose [extracellular space]. D ribose transport out via ABC system, encoded by IDEJOOOH_00122 and IDEJOOOH_02068 and IDEJOOOH_02069. Rhea 29903, 29904; MetaNetX MNXR104035.
Boundary reactions, extracellular space, both ways: 4-Hydroxy-benzyl alcohol; Methanethiol; Mercury charged 2.
Boundary reactions, cytosol, both ways: R R 2 3 Butanediol; Benzaldehyde; Indole 3 acetaldehyde; Phenylethyl alcohol.
Boundary reactions, extracellular space, leaves the system: Pimelate; N Ribosylnicotinamide; Trithionate.

Genes: IDEJOOOH_00768, IDEJOOOH_01453, IDEJOOOH_03243, IDEJOOOH_01803, IDEJOOOH_02212, IDEJOOOH_00608, IDEJOOOH_00607, IDEJOOOH_01088, IDEJOOOH_01089, IDEJOOOH_02348, IDEJOOOH_00604, IDEJOOOH_00223, IDEJOOOH_01423, IDEJOOOH_01446, IDEJOOOH_02775, IDEJOOOH_02776, IDEJOOOH_02357, IDEJOOOH_02358, IDEJOOOH_01964, IDEJOOOH_01855, IDEJOOOH_01110, IDEJOOOH_00006, IDEJOOOH_00947, IDEJOOOH_00871, IDEJOOOH_01866, IDEJOOOH_01475, IDEJOOOH_02248, IDEJOOOH_03905, IDEJOOOH_01695, IDEJOOOH_03127, IDEJOOOH_02059, IDEJOOOH_02971, IDEJOOOH_03775, IDEJOOOH_02684, IDEJOOOH_03653, IDEJOOOH_03693, IDEJOOOH_02354, IDEJOOOH_02839, IDEJOOOH_01881, IDEJOOOH_01882, IDEJOOOH_03083, IDEJOOOH_04169, IDEJOOOH_01810, IDEJOOOH_01808, IDEJOOOH_01809, IDEJOOOH_03323, IDEJOOOH_03526, IDEJOOOH_00932, IDEJOOOH_02262, IDEJOOOH_00157, IDEJOOOH_02771, IDEJOOOH_03448, IDEJOOOH_03449, IDEJOOOH_03450, IDEJOOOH_03451, IDEJOOOH_02748, IDEJOOOH_02801, IDEJOOOH_02802, IDEJOOOH_00913, IDEJOOOH_02314, IDEJOOOH_02317, IDEJOOOH_01477, IDEJOOOH_00557, IDEJOOOH_00430, IDEJOOOH_00056, IDEJOOOH_02803, IDEJOOOH_01788, IDEJOOOH_04121, IDEJOOOH_04122, IDEJOOOH_04123, IDEJOOOH_04124, IDEJOOOH_00241, IDEJOOOH_00511, IDEJOOOH_04527, IDEJOOOH_03138, IDEJOOOH_00888, IDEJOOOH_02113, IDEJOOOH_03370, IDEJOOOH_01443, IDEJOOOH_00536, IDEJOOOH_01427, IDEJOOOH_01364, IDEJOOOH_01450, IDEJOOOH_00129, IDEJOOOH_02804, IDEJOOOH_01422, IDEJOOOH_00224, IDEJOOOH_02052, IDEJOOOH_00233, IDEJOOOH_02046, IDEJOOOH_02050, IDEJOOOH_02051, IDEJOOOH_00234, IDEJOOOH_00235, IDEJOOOH_02045, IDEJOOOH_03541, IDEJOOOH_02349, IDEJOOOH_02350, IDEJOOOH_00012, IDEJOOOH_03932, IDEJOOOH_00990, IDEJOOOH_04046, IDEJOOOH_01301, IDEJOOOH_01302, IDEJOOOH_01303, IDEJOOOH_03523, IDEJOOOH_02084, IDEJOOOH_00353, IDEJOOOH_00514, IDEJOOOH_00515, IDEJOOOH_03137, IDEJOOOH_03707, IDEJOOOH_03944, IDEJOOOH_04499, IDEJOOOH_04500, IDEJOOOH_00093, IDEJOOOH_02458, IDEJOOOH_04005, IDEJOOOH_04003, IDEJOOOH_00123, IDEJOOOH_02987, IDEJOOOH_02067, IDEJOOOH_02068, IDEJOOOH_00122, IDEJOOOH_02069, IDEJOOOH_00220, IDEJOOOH_00453, IDEJOOOH_00454, IDEJOOOH_04038, IDEJOOOH_04041, IDEJOOOH_02055, IDEJOOOH_03776, IDEJOOOH_01000, IDEJOOOH_02857, IDEJOOOH_00484, IDEJOOOH_01391, IDEJOOOH_03660, IDEJOOOH_00231, IDEJOOOH_03876, IDEJOOOH_03089, IDEJOOOH_01555, IDEJOOOH_02972, IDEJOOOH_00119, IDEJOOOH_02400, IDEJOOOH_01186